GCA_030296915.1 (dienerlab/2026_strain_course): FOLATE-SYN-GS1
Organism: an organism or community that the file does not name
21 reactions and 10 genes.

- H2O + GTP => 2 H+ + Formate + 7,8-Dihydroneopterin 3'-triphosphate in the cytosol. GTP 7,8-8,9-dihydrolase (EC 3.5.4.16), encoded by AP028031_1_1014.
- H2O + Formamidopyrimidine nucleoside triphosphate <=> H+ + Formate + 2,5-Diaminopyrimidine nucleoside triphosphate in the cytosol. formamidopyrimidine nucleoside triphosphate amidohydrolase (EC 3.5.4.16), encoded by AP028031_1_1014.
- 2,5-Diaminopyrimidine nucleoside triphosphate <=> 2,5-Diamino-6-(5'-triphosphoryl-3',4'-trihydroxy-2'-oxopentyl)- amino-4-oxopyrimidine in the cytosol. 2,5-Diaminopyrimidine nucleoside triphosphate mutase (EC 3.5.4.16), encoded by AP028031_1_1014.
- 2,5-Diamino-6-(5'-triphosphoryl-3',4'-trihydroxy-2'-oxopentyl)- amino-4-oxopyrimidine => H2O + 7,8-Dihydroneopterin 3'-triphosphate in the cytosol. 2-Amino-4-hydroxy-6-(erythro-1,2,3-trihydroxypropyl) dihydropteridine triphosphate hydrolase (EC 3.5.4.16), encoded by AP028031_1_1014.
- 3 H2O + 7,8-Dihydroneopterin 3'-triphosphate => 3 Phosphate + 2 H+ + Dihydroneopterin in the cytosol. 2-Amino-4-hydroxy-6-(erythro-1,2,3-trihydroxypropyl) dihydropteridine triphosphate phosphohydrolase (alkaline optimum) (EC 3.1.3.1), no gene assigned.
- Dihydroneopterin => Glycolaldehyde + 6-hydroxymethyl dihydropterin in the cytosol. 2-amino-4-hydroxy-6-(D-erythro-1,2,3-trihydroxypropyl)-7,8-dihydropteridine glycolaldehyde-lyase (EC 4.1.2.25), encoded by AP028031_1_1675.
- ABEE + 6-hydroxymethyl dihydropterin => H2O + Dihydropteroate in the cytosol. 2-amino-4-hydroxy-6-hydroxymethyl-7,8-dihydropteridine:4-aminobenzoate 2-amino-4-hydroxydihydropteridine-6-methenyltransferase (EC 2.5.1.15), encoded by AP028031_1_1676.
- ATP + L-Glutamate + Dihydropteroate => Phosphate + H+ + ADP + Dihydrofolate in the cytosol. 7,8-dihydropteroate:L-glutamate ligase (ADP-forming) (EC 6.3.2.12), encoded by AP028031_1_1678 or AP028031_1_2116.
- NAD + Tetrahydrofolate <=> H+ + NADH + Dihydrofolate in the cytosol. 5,6,7,8-Tetrahydrofolate:NAD+ oxidoreductase (EC 1.5.1.3), encoded by AP028031_1_153 or AP028031_1_2240 or AP028031_1_766 or AP028031_1_860.
- NADP + Tetrahydrofolate <=> H+ + NADPH + Dihydrofolate in the cytosol. 5,6,7,8-Tetrahydrofolate:NADP+ oxidoreductase (EC 1.5.1.3), encoded by AP028031_1_153 or AP028031_1_2240 or AP028031_1_766 or AP028031_1_860.
- NAD + Dihydrofolate <=> H+ + NADH + Folate in the cytosol. Dihydrofolate:NAD+ oxidoreductase (EC 1.5.1.3), encoded by AP028031_1_153 or AP028031_1_2240 or AP028031_1_766 or AP028031_1_860.
- H+ + NADPH + Folate => NADP + Dihydrofolate in the cytosol. Dihydrofolate:NADP+ oxidoreductase (EC 1.5.1.3), encoded by AP028031_1_153 or AP028031_1_2240 or AP028031_1_766 or AP028031_1_860.
- 2 H+ + 2 NADPH + Folate => 2 NADP + Tetrahydrofolate in the cytosol. 5,6,7,8-tetrahydrofolate:NADP+ oxidoreductase (EC 1.5.1.3), encoded by AP028031_1_153 or AP028031_1_2240 or AP028031_1_766 or AP028031_1_860.
- 2 H+ + 2 NADH + Folate => 2 NAD + Tetrahydrofolate in the cytosol. 5,6,7,8-Tetrahydrofolate:NAD+ oxidoreductase (EC 1.5.1.3), encoded by AP028031_1_153 or AP028031_1_2240 or AP028031_1_766 or AP028031_1_860.
- H2O + GTP => H+ + Formamidopyrimidine nucleoside triphosphate in the cytosol. GTP 8,9-hydrolase (EC 3.5.4.16), encoded by AP028031_1_1014.
- H2O + Glycerone-phosphate => Phosphate + Glycerone in the cytosol. Glycerone phosphate phosphohydrolase (alkaline optimum) (EC 3.1.3.1), no gene assigned.
- ATP + L-Glutamate + 10-Formyltetrahydrofolate => Phosphate + H+ + ADP + 10-Formyl-THF-L-glutamate in the cytosol. 10-Formyltetrahydrofolate:L-glutamate ligase (ADP-forming) (EC 6.3.2.12), encoded by AP028031_1_1678 or AP028031_1_2116.
- H2O + Thiamine phosphate => Phosphate + Thiamin in the cytosol. thiamin monophosphate phosphohydrolase (EC 3.1.3.100), encoded by AP028031_1_591.
- H2O + 4-Nitrophenyl phosphate => Phosphate + PNP in the cytosol. 4-Nitrophenyl phosphate phosphohydrolase (EC 3.1.3.1), no gene assigned.
- ABEE + 2-Amino-4-hydroxy-6-hydroxymethyl-7-8-dihydropteridinediphosphate => PPi + H+ + Dihydropteroate in the cytosol. 2-amino-4-hydroxy-6-hydroxymethyl-7,8-dihydropteridine-diphosphate:4-aminobenzoate 2-amino-4-hydroxydihydropteridine-6-methenyltransferase (EC 2.5.1.15), encoded by AP028031_1_1676.
- H2O + ethylphosphate => Phosphate + Ethanol in the cytosol. alkaline phosphatase (EC 3.1.3.1), no gene assigned.